Pyrimidine catabolism in Escherichia coli EPECa12
Subsystem of AGORA2 Escherichia coli EPECa12, a genome-scale metabolic model of Escherichia coli EPECa12, version 2.01. It holds 16 reactions and 16 genes.

- 2-Deoxy-5-hydroxymethylcytidine-5-diphosphate + ATP <-> 2-Deoxy-5-hydroxymethylcytidine-5-triphosphate + ADP in the cytosol. ATP:2-deoxy-5-hydroxymethylcytidine-5-diphosphate phosphotransferase, encoded by WP_000963837.1.
- cytosine + Water + proton -> Ammonium + uracil in the cytosol. Cytosine Deaminase (EC 3.5.4.1), encoded by BD53_RS21730 or WP_001299008.1. Rhea 20608; KEGG R00974; MetaNetX MNXR96927.
- hydrogenphosphate + Uridine <-> alpha-D-Ribose 1-phosphate + uracil in the cytosol. Pyrimidine-Nucleoside Phosphorylase (Uracil) (EC 2.4.2.2, 2.4.2.3), encoded by BD53_RS03655 or WP_000045180.1. Rhea 24391; KEGG R01876; MetaNetX MNXR103377.
- dCTP + 2 Water -> dUMP + Ammonium + Diphosphate in the cytosol. dCTP aminohydrolase (dUMP-forming), encoded by WP_000553564.1 or BD53_RS12460. MetaNetX MNXR93919.
- dUMP + Water -> Deoxyuridine + hydrogenphosphate in the cytosol. 5-Nucleotidase (dUMP) (EC 3.1.3.5, 3.1.3.89), encoded by BD53_RS21070 or BD53_RS09565. Rhea 29358; KEGG R02102; MetaNetX MNXR102028.
- 5,6-dihydrouracil + Water -> N-carbamoyl-beta-alaninate + proton in the cytosol. Dihydropyrimidinase (5, 6-Dihydrouracil) (EC 3.5.2.2), encoded by BD53_RS02000. Rhea 16124; KEGG R02269; MetaNetX MNXR97432.
- 5,6-dihydrothymine + Water -> 3-Ureidoisobutyrate + proton in the cytosol. Dihydropyrimidinase (Dihydrothymine) (EC 3.5.2.2), encoded by BD53_RS02000. MetaNetX MNXR97433.
- dUTP + Water -> dUMP + proton + Diphosphate in the cytosol. DUTP Diphosphatase (EC 3.6.1.-, 3.6.1.23, 3.6.1.9), encoded by (BD53_RS04820 or WP_000976070.1) or WP_001324525.1. Rhea 10251; KEGG R02100; MetaNetX MNXR97822.
- 5-Methylcytosine + Water + proton -> Ammonium + Thymine in the cytosol. 5-Methylcytosine aminohydrolase (EC 3.5.4.1), encoded by WP_001299008.1 or BD53_RS21730. MetaNetX MNXR83288.
- hydrogenphosphate + Thymidine <-> 2-Deoxy-D-ribose 1-phosphate + Thymine in the cytosol. Thymidine Phosphorylase (EC 2.4.2.2, 2.4.2.4), encoded by BD53_RS00870 or WP_000477811.1. KEGG R01570; MetaNetX MNXR104887.
- Water + UMP -> hydrogenphosphate + Uridine in the cytosol. 5-Nucleotidase (UMP) (EC 3.1.3.5), encoded by BD53_RS21070. Rhea 29362; KEGG R00963; MetaNetX MNXR102032.
- dCMP + Water -> Deoxycytidine + hydrogenphosphate in the cytosol. 5-Nucleotidase (dCMP) (EC 3.1.3.5, 3.1.3.89), encoded by BD53_RS21070. Rhea 29366; KEGG R01664; MetaNetX MNXR102033.
- Deoxycytidine + Water + proton -> Deoxyuridine + Ammonium in the cytosol. Deoxycytidine Deaminase (EC 3.5.4.5), encoded by (WP_000553564.1 or BD53_RS12460) or BD53_RS20855. Rhea 13436; KEGG R02485; MetaNetX MNXR97207.
- CMP + Water -> Cytidine + hydrogenphosphate in the cytosol. 5-Nucleotidase (CMP) (EC 3.1.3.5, 3.1.3.91), encoded by BD53_RS21070. Rhea 29370; KEGG R00511; MetaNetX MNXR102034.
- Cytidine + Water + proton -> Ammonium + Uridine in the cytosol. Cytidine Deaminase (EC 3.5.4.5), encoded by (BD53_RS12460 or WP_000553564.1) or BD53_RS20855. Rhea 16072; KEGG R01878; MetaNetX MNXR97039.
- dTMP + Water -> hydrogenphosphate + Thymidine in the cytosol. 5-Nucleotidase (dTMP) (EC 3.1.3.35, 3.1.3.5, 3.1.3.89), encoded by BD53_RS21070. Rhea 11083; KEGG R01569; MetaNetX MNXR102035.

Genes: WP_000963837.1, BD53_RS21730, WP_001299008.1, BD53_RS12460, WP_000553564.1, BD53_RS20855, BD53_RS02000, BD53_RS04820, WP_000976070.1, WP_001324525.1, BD53_RS21070, BD53_RS09565, BD53_RS03655, WP_000045180.1, BD53_RS00870, WP_000477811.1